Cardiolipin Biosynthesis CL(i-14:0/a-15:0/19:0/i-22:0) (SMP0365110)

Organism: Homo sapiens
Category: Metabolite Pathway / Metabolic

Description
Cardiolipin (CL) is an important component of the inner mitochondrial membrane where it constitutes about 20% of the total lipid composition. It is essential for the optimal function of numerous enzymes that are involved in mitochondrial energy metabolism (Wikipedia). Cardiolipin biosynthesis occurs mainly in the mitochondria, but there also exists an alternative synthesis route for CDP-diacylglycerol that takes place in the endoplasmic reticulum. This second route may supplement this pathway. All membrane-localized enzymes are coloured dark green in the image. First, dihydroxyacetone phosphate (or glycerone phosphate) from glycolysis is used by the cytosolic enzyme glycerol-3-phosphate dehydrogenase [NAD(+)] to synthesize sn-glycerol 3-phosphate. Second, the mitochondrial outer membrane enzyme glycerol-3-phosphate acyltransferase esterifies an acyl-group to the sn-1 position of sn-glycerol 3-phosphate to form 1-acyl-sn-glycerol 3-phosphate (lysophosphatidic acid or LPA). Third, the enzyme 1-acyl-sn-glycerol-3-phosphate acyltransferase converts LPA into phosphatidic acid (PA or 1,2-diacyl-sn-glycerol 3-phosphate) by esterifying an acyl-group to the sn-2 position of the glycerol backbone. PA is then transferred to the inner mitochondrial membrane to continue cardiolipin synthesis. Fourth, magnesium-dependent phosphatidate cytidylyltransferase catalyzes the conversion of PA into CDP-diacylglycerol. Fifth, CDP-diacylglycerol--glycerol-3-phosphate 3-phosphatidyltransferase synthesizes phosphatidylglycerophosphate (PGP). Sixth, phosphatidylglycerophosphatase and protein-tyrosine phosphatase dephosphorylates PGP to form phosphatidylglycerol (PG). Last, cardiolipin synthase catalyzes the synthesis of cardiolipin by transferring a phosphatidyl group from a second CDP-diacylglycerol to PG. It requires a divalent metal cation cofactor.

Proteins
Glycerol-3-phosphate dehydrogenase [NAD(+)], cytoplasmic (GPD1, P21695); 1-Acyl-sn-glycerol-3-phosphate acyltransferase epsilon (AGPAT5, Q9NUQ2); Phosphatidate cytidylyltransferase 2 (CDS2, O95674); CDP-diacylglycerol--glycerol-3-phosphate 3-phosphatidyltransferase, mitochondrial (PGS1, Q32NB8); Phosphatidylglycerophosphatase and protein-tyrosine phosphatase 1 (PTPMT1, Q8WUK0); Cardiolipin synthase (CRLS1, Q9UJA2); Glycerol-3-phosphate acyltransferase

Genes in the diagram
GPAM

Metabolites
Anteisopentadecanoyl-CoA; CDP-DG(i-14:0/a-15:0); Coenzyme A; Cytidine monophosphate; Cytidine triphosphate; Dihydroxyacetone phosphate; Glycerol 3-phosphate; Hydrogen Ion; Isotetradecanoyl-CoA; LysoPA(i-14:0/0:0); NAD; NADH; PA(i-14:0/a-15:0); PG(16:0/16:0); PGP(i-14:0/a-15:0); Phosphate; Pyrophosphate; Water

Reactions among these elements
1. Dihydroxyacetone phosphate + NADH => Glycerol 3-phosphate + NAD; catalysed by Glycerol-3-phosphate dehydrogenase [NAD(+)], cytoplasmic (GPD1)
2. Isotetradecanoyl-CoA + Glycerol 3-phosphate => Coenzyme A + LysoPA(i-14:0/0:0); catalysed by Glycerol-3-phosphate acyltransferase (GPAM)
3. LysoPA(i-14:0/0:0) + Anteisopentadecanoyl-CoA => PA(i-14:0/a-15:0) + Coenzyme A; catalysed by 1-Acyl-sn-glycerol-3-phosphate acyltransferase epsilon (AGPAT5)
4. Cytidine triphosphate + PA(i-14:0/a-15:0) => Pyrophosphate + CDP-DG(i-14:0/a-15:0); catalysed by Phosphatidate cytidylyltransferase 2 (CDS2)
5. CDP-DG(i-14:0/a-15:0) + Glycerol 3-phosphate => PGP(i-14:0/a-15:0) + Cytidine monophosphate; catalysed by CDP-diacylglycerol--glycerol-3-phosphate 3-phosphatidyltransferase, mitochondrial (PGS1)

References
PMID 16678169, PMID 21173190, PMID 22409430, PMID 18238778, PMID 24549054, PMID 7772607, PMID 14702039, PMID 17974005